A KEGG organism pathway
Organism: Tenacibaculum ovolyticum (Prokaryotes > Bacteria > Bacteroidota > Tenacibaculum) (part 3 of 6)
Derived from the reference map by orthology, which does not show that the pathway is active here.

## Reaction sequence 35 (genes listed for only part of it)
3. dTDP-4-oxo-6-deoxy-D-glucose <=> dTDP-4-dehydro-beta-L-rhamnose (R06514, EC 5.1.3.13). Catalysed by dTDP-4-dehydrorhamnose 3,5-epimerase: rfbC (PG911_16200).
4. dTDP-4-dehydro-beta-L-rhamnose <=> dTDP-L-rhamnose. Reaction R02777. No gene is listed for this step.

## Reaction sequence 36
1. Acetyl-CoA <=> Acetyl phosphate. Acetyl-CoA + Orthophosphate <=> CoA + Acetyl phosphate (R00230, EC 2.3.1.8). Catalysed by phosphate acetyltransferase: pta (PG911_16375).
2. Acetyl phosphate <=> Acetate. ATP + Acetate <=> ADP + Acetyl phosphate (R00315, EC 2.7.2.1). Catalysed by acetate kinase: PG911_16370.

## Reaction sequence 37 (genes listed for only part of it)
1. GTP <=> Formamidopyrimidine nucleoside triphosphate. GTP + H2O <=> Formamidopyrimidine nucleoside triphosphate (R00428, EC 3.5.4.16). Catalysed by GTP cyclohydrolase IA: folE (PG911_09285), folE (PG911_10115).
2. Formamidopyrimidine nucleoside triphosphate <=> 2,5-Diaminopyrimidine nucleoside triphosphate. Formamidopyrimidine nucleoside triphosphate + H2O <=> 2,5-Diaminopyrimidine nucleoside triphosphate + Formate (R05046, EC 3.5.4.16). Catalysed by GTP cyclohydrolase IA: folE.
3. 2,5-Diaminopyrimidine nucleoside triphosphate <=> 2,5-Diamino-6-(5'-triphosphoryl-3',4'-trihydroxy-2'-oxopentyl)-amino-4-oxopyrimidine (R05048, EC 3.5.4.16). Catalysed by GTP cyclohydrolase IA: folE.
4. 2,5-Diamino-6-(5'-triphosphoryl-3',4'-trihydroxy-2'-oxopentyl)-amino-4-oxopyrimidine <=> 7,8-Dihydroneopterin 3'-triphosphate. 7,8-Dihydroneopterin 3'-triphosphate + H2O <=> 2,5-Diamino-6-(5'-triphosphoryl-3',4'-trihydroxy-2'-oxopentyl)-amino-4-oxopyrimidine (R04639, EC 3.5.4.16). Catalysed by GTP cyclohydrolase IA: folE.
5. 7,8-Dihydroneopterin 3'-triphosphate <=> Dihydroneopterin phosphate. Reaction R04638. No gene is listed for this step.
6. Dihydroneopterin phosphate <=> 7,8-Dihydroneopterin. Reaction R04621. No gene is listed for this step.
7. 7,8-Dihydroneopterin <=> 6-(Hydroxymethyl)-7,8-dihydropterin. 7,8-Dihydroneopterin <=> Glycolaldehyde + 6-(Hydroxymethyl)-7,8-dihydropterin (R03504, EC 4.1.2.25). Catalysed by 7,8-dihydroneopterin aldolase/epimerase/oxygenase: folB (PG911_18480).
8. 6-(Hydroxymethyl)-7,8-dihydropterin <=> 6-Hydroxymethyl-7,8-dihydropterin diphosphate. Reaction R03503. No gene is listed for this step.
9. From the product of step 7: 6-(Hydroxymethyl)-7,8-dihydropterin <=> Dihydropteroate. 6-(Hydroxymethyl)-7,8-dihydropterin + 4-Aminobenzoate <=> Dihydropteroate + H2O (R03066, EC 2.5.1.15). Catalysed by dihydropteroate synthase: folP (PG911_16065).
10. From the product of step 8: 6-Hydroxymethyl-7,8-dihydropterin diphosphate <=> Dihydropteroate. 6-Hydroxymethyl-7,8-dihydropterin diphosphate + 4-Aminobenzoate <=> Diphosphate + Dihydropteroate (R03067, EC 2.5.1.15). Catalysed by dihydropteroate synthase: folP.
11. Dihydropteroate <=> Dihydrofolate. ATP + Dihydropteroate + L-Glutamate <=> ADP + Orthophosphate + Dihydrofolate (R02237, EC 6.3.2.12, 6.3.2.17). Catalysed by dihydrofolate synthase / folylpolyglutamate synthase: PG911_16325.
12. Dihydrofolate <=> Tetrahydrofolate. Tetrahydrofolate + NAD+ <=> Dihydrofolate + NADH + H+ (R00936, EC 1.5.1.3). Catalysed by dihydrofolate reductase: PG911_16945. Alternatively: Tetrahydrofolate + NADP+ <=> Dihydrofolate + NADPH + H+ (R00939, EC 1.5.1.3). Catalysed by dihydrofolate reductase: PG911_16945.

## Reaction sequence 38 (genes listed for only part of it)
1. alpha-D-Glucose <=> alpha-D-Glucose 6-phosphate. Reaction R01786 or R02189 or R09085. No gene is listed for this step.
2. alpha-D-Glucose 6-phosphate <=> D-Fructose 6-phosphate (R13199, EC 5.3.1.9). Catalysed by glucose-6-phosphate isomerase: pgi (PG911_00945).
3. D-Fructose 6-phosphate <=> D-Fructose 1,6-bisphosphate. ATP + D-Fructose 6-phosphate <=> ADP + D-Fructose 1,6-bisphosphate (R00756, EC 2.7.1.11). Catalysed by 6-phosphofructokinase 1: pfkA (PG911_11405).
4. D-Fructose 1,6-bisphosphate <=> Glycerone phosphate + D-Glyceraldehyde 3-phosphate. Reaction R01068 (fbaA), as in step 7 of reaction sequence 10.
5. Glycerone phosphate <=> D-Glyceraldehyde 3-phosphate. Reaction R01015 (tpiA), as in step 6 of reaction sequence 10.
6. D-Glyceraldehyde 3-phosphate <=> 3-Phospho-D-glyceroyl phosphate. Reaction R01061 (PG911_10890, gap), as in step 5 of reaction sequence 10.
7. 3-Phospho-D-glyceroyl phosphate <=> 3-Phospho-D-glycerate. Reaction R01512 (PG911_01010), as in step 4 of reaction sequence 10.
8. 3-Phospho-D-glycerate <=> 2-Phospho-D-glycerate. Reaction R01518 (gpmI), as in step 3 of reaction sequence 10.
9. 2-Phospho-D-glycerate <=> Phosphoenolpyruvate. Reaction R00658 (eno), as in step 2 of reaction sequence 10.
10. Phosphoenolpyruvate <=> Pyruvate. ATP + Pyruvate <=> ADP + Phosphoenolpyruvate (R00200, EC 2.7.1.40). Catalysed by pyruvate kinase: pyk (PG911_17675).

## Reaction sequence 39 (genes listed for only part of it)
1. L-Aspartate <=> 4-Phospho-L-aspartate. Reaction R00480 (PG911_18050, thrA), as in step 1 of reaction sequence 8.
2. 4-Phospho-L-aspartate <=> L-Aspartate 4-semialdehyde. Reaction R02291 (PG911_00780), as in step 2 of reaction sequence 8.
3. L-Aspartate 4-semialdehyde <=> (2S,4S)-4-Hydroxy-2,3,4,5-tetrahydrodipicolinate. Reaction R10147 (PG911_04955, dapA), as in step 3 of reaction sequence 8.
4. (2S,4S)-4-Hydroxy-2,3,4,5-tetrahydrodipicolinate <=> 2,3,4,5-Tetrahydrodipicolinate. Reaction R04198 (dapB), as in step 4 of reaction sequence 8. Alternatively: Reaction R04199 (dapB), as in step 4 of reaction sequence 8.
5. 2,3,4,5-Tetrahydrodipicolinate <=> N-Succinyl-2-L-amino-6-oxoheptanedioate. Succinyl-CoA + 2,3,4,5-Tetrahydrodipicolinate + H2O <=> CoA + N-Succinyl-2-L-amino-6-oxoheptanedioate (R04365, EC 2.3.1.117). Catalysed by 2,3,4,5-tetrahydropyridine-2,6-dicarboxylate N-succinyltransferase: PG911_09975.
6. N-Succinyl-2-L-amino-6-oxoheptanedioate <=> N-Succinyl-LL-2,6-diaminoheptanedioate. N-Succinyl-LL-2,6-diaminoheptanedioate + 2-Oxoglutarate <=> N-Succinyl-2-L-amino-6-oxoheptanedioate + L-Glutamate (R04475, EC 2.6.1.17). Catalysed by acetylornithine/N-succinyldiaminopimelate aminotransferase: PG911_13190, PG911_13245.
7. N-Succinyl-LL-2,6-diaminoheptanedioate <=> LL-2,6-Diaminoheptanedioate. Reaction R02734. No gene is listed for this step.
8. LL-2,6-Diaminoheptanedioate <=> meso-2,6-Diaminoheptanedioate. Reaction R02735 (dapF), as in step 6 of reaction sequence 8.
9. meso-2,6-Diaminoheptanedioate <=> L-Lysine. Reaction R00451 (lysA), as in step 7 of reaction sequence 8.

## Reaction sequence 40 (genes listed for only part of it)
1. GTP <=> 2,5-Diamino-6-(5-phospho-D-ribosylamino)pyrimidin-4(3H)-one. GTP + 4 H2O <=> Formate + 2,5-Diamino-6-(5-phospho-D-ribosylamino)pyrimidin-4(3H)-one + 2 Orthophosphate (R00425, EC 3.5.4.25). Catalysed by 3,4-dihydroxy 2-butanone 4-phosphate synthase / GTP cyclohydrolase II: ribB (PG911_11835).
2. 2,5-Diamino-6-(5-phospho-D-ribosylamino)pyrimidin-4(3H)-one <=> 5-Amino-6-(5'-phosphoribosylamino)uracil. 2,5-Diamino-6-(5-phospho-D-ribosylamino)pyrimidin-4(3H)-one + H2O <=> 5-Amino-6-(5'-phosphoribosylamino)uracil + Ammonia (R03459, EC 3.5.4.26). Catalysed by diaminohydroxyphosphoribosylaminopyrimidine deaminase / 5-amino-6-(5-phosphoribosylamino)uracil reductase: ribD (PG911_09480).
3. 5-Amino-6-(5'-phosphoribosylamino)uracil <=> 5-Amino-6-(5'-phospho-D-ribitylamino)uracil. 5-Amino-6-(5'-phospho-D-ribitylamino)uracil + NADP+ <=> 5-Amino-6-(5'-phosphoribosylamino)uracil + NADPH + H+ (R03458, EC 1.1.1.193). Catalysed by diaminohydroxyphosphoribosylaminopyrimidine deaminase / 5-amino-6-(5-phosphoribosylamino)uracil reductase: ribD.
4. 5-Amino-6-(5'-phospho-D-ribitylamino)uracil <=> 5-Amino-6-(1-D-ribitylamino)uracil. Reaction R07280. No gene is listed for this step.
5. New starting compound: D-Ribulose 5-phosphate <=> L-3,4-Dihydroxybutan-2-one 4-phosphate. D-Ribulose 5-phosphate <=> L-3,4-Dihydroxybutan-2-one 4-phosphate + Formate (R07281, EC 4.1.99.12). Catalysed by 3,4-dihydroxy 2-butanone 4-phosphate synthase: ribB (PG911_14045); 3,4-dihydroxy 2-butanone 4-phosphate synthase / GTP cyclohydrolase II: ribB.
6. 5-Amino-6-(1-D-ribitylamino)uracil + L-3,4-Dihydroxybutan-2-one 4-phosphate <=> 6,7-Dimethyl-8-(D-ribityl)lumazine. 5-Amino-6-(1-D-ribitylamino)uracil + L-3,4-Dihydroxybutan-2-one 4-phosphate <=> 6,7-Dimethyl-8-(D-ribityl)lumazine + 2 H2O + Orthophosphate (R04457, EC 2.5.1.78). Catalysed by 6,7-dimethyl-8-ribityllumazine synthase: ribH (PG911_05440).
7. 6,7-Dimethyl-8-(D-ribityl)lumazine <=> Riboflavin. 2 6,7-Dimethyl-8-(D-ribityl)lumazine <=> Riboflavin + 5-Amino-6-(1-D-ribitylamino)uracil (R00066, EC 2.5.1.9). Catalysed by riboflavin synthase: PG911_01960.
8. Riboflavin <=> FMN. ATP + Riboflavin <=> ADP + FMN (R00549, EC 2.7.1.26). Catalysed by riboflavin kinase / FMN adenylyltransferase: PG911_18220.
9. FMN <=> FAD. ATP + FMN <=> Diphosphate + FAD (R00161, EC 2.7.7.2). Catalysed by riboflavin kinase / FMN adenylyltransferase: PG911_18220.

## Reaction sequence 41 (genes listed for only part of it)
1. UDP-N-acetyl-alpha-D-glucosamine <=> UDP-3-O-(3-hydroxytetradecanoyl)-N-acetylglucosamine. (3R)-3-Hydroxytetradecanoyl-[acyl-carrier protein] + UDP-N-acetyl-alpha-D-glucosamine <=> Acyl-carrier protein + UDP-3-O-(3-hydroxytetradecanoyl)-N-acetylglucosamine (R04567, EC 2.3.1.129). Catalysed by UDP-N-acetylglucosamine acyltransferase: lpxA (PG911_09770).
2. UDP-3-O-(3-hydroxytetradecanoyl)-N-acetylglucosamine <=> UDP-3-O-(3-hydroxytetradecanoyl)-D-glucosamine. UDP-3-O-(3-hydroxytetradecanoyl)-N-acetylglucosamine + H2O <=> UDP-3-O-(3-hydroxytetradecanoyl)-D-glucosamine + Acetate (R04587, EC 3.5.1.108). Catalysed by UDP-3-O-[3-hydroxymyristoyl] N-acetylglucosamine deacetylase / 3-hydroxyacyl-[acyl-carrier-protein] dehydratase: PG911_09775.
3. UDP-3-O-(3-hydroxytetradecanoyl)-D-glucosamine <=> UDP-2,3-bis(3-hydroxytetradecanoyl)glucosamine. UDP-3-O-(3-hydroxytetradecanoyl)-D-glucosamine + (3R)-3-Hydroxytetradecanoyl-[acyl-carrier protein] <=> UDP-2,3-bis(3-hydroxytetradecanoyl)glucosamine + Acyl-carrier protein (R04550, EC 2.3.1.191). Catalysed by UDP-3-O-[3-hydroxymyristoyl] glucosamine N-acyltransferase: PG911_09760, lpxD (PG911_09780), lpxD (PG911_12080).
4. UDP-2,3-bis(3-hydroxytetradecanoyl)glucosamine <=> Lipid X. UDP-2,3-bis(3-hydroxytetradecanoyl)glucosamine + H2O <=> UMP + Lipid X (R04549, EC 3.6.1.54). Catalysed by UDP-2,3-diacylglucosamine hydrolase: PG911_17475.
5. UDP-2,3-bis(3-hydroxytetradecanoyl)glucosamine + Lipid X <=> Lipid A disaccharide. UDP-2,3-bis(3-hydroxytetradecanoyl)glucosamine + Lipid X <=> UDP + Lipid A disaccharide (R04606, EC 2.4.1.182). Catalysed by lipid-A-disaccharide synthase: lpxB (PG911_16495).
6. Lipid A disaccharide <=> 2,3,2'3'-Tetrakis(3-hydroxytetradecanoyl)-D-glucosaminyl-1,6-beta-D-glucosamine 1,4'-bisphosphate. ATP + Lipid A disaccharide <=> ADP + 2,3,2'3'-Tetrakis(3-hydroxytetradecanoyl)-D-glucosaminyl-1,6-beta-D-glucosamine 1,4'-bisphosphate (R04657, EC 2.7.1.130). Catalysed by tetraacyldisaccharide 4'-kinase: lpxK (PG911_04760).
7. 2,3,2'3'-Tetrakis(3-hydroxytetradecanoyl)-D-glucosaminyl-1,6-beta-D-glucosamine 1,4'-bisphosphate <=> 3-Deoxy-D-manno-octulosonyl-lipid IV(A). 2,3,2'3'-Tetrakis(3-hydroxytetradecanoyl)-D-glucosaminyl-1,6-beta-D-glucosamine 1,4'-bisphosphate + CMP-3-deoxy-D-manno-octulosonate <=> 3-Deoxy-D-manno-octulosonyl-lipid IV(A) + CMP (R04658, EC 2.4.99.12). Catalysed by 3-deoxy-D-manno-octulosonic-acid transferase: PG911_01920.
8. 3-Deoxy-D-manno-octulosonyl-lipid IV(A) <=> KDO2-lipid IVA. 3-Deoxy-D-manno-octulosonyl-lipid IV(A) + CMP-3-deoxy-D-manno-octulosonate <=> KDO2-lipid IVA + CMP (R05074, EC 2.4.99.13). Catalysed by 3-deoxy-D-manno-octulosonic-acid transferase: PG911_01920.
9. KDO2-lipid IVA <=> Lauroyl-KDO2-lipid IV(A). Reaction R05146. No gene is listed for this step.
10. Lauroyl-KDO2-lipid IV(A) <=> KDO2-lipid A. Reaction R05075. No gene is listed for this step.

## Reaction sequence 42 (genes listed for only part of it)
1. L-Aspartate <=> 4-Phospho-L-aspartate. Reaction R00480 (PG911_18050, thrA), as in step 1 of reaction sequence 8.
2. 4-Phospho-L-aspartate <=> L-Aspartate 4-semialdehyde. Reaction R02291 (PG911_00780), as in step 2 of reaction sequence 8.
3. L-Aspartate 4-semialdehyde <=> L-Homoserine. Reaction R01773 (PG911_16625, thrA), as in step 3 of reaction sequence 13. Alternatively: Reaction R01775 (PG911_16625, thrA), as in step 3 of reaction sequence 13.
4. L-Homoserine <=> O-Succinyl-L-homoserine. Reaction R01777. No gene is listed for this step.
5. O-Succinyl-L-homoserine <=> L-Cystathionine. Reaction R03260. No gene is listed for this step.
6. From the product of step 3: L-Homoserine <=> O-Phospho-L-homoserine. Reaction R01771 (PG911_10665), as in step 4 of reaction sequence 13.
7. O-Phospho-L-homoserine <=> L-Cystathionine. Reaction R13363. No gene is listed for this step.
8. L-Cystathionine <=> L-Homocysteine. L-Cystathionine + H2O <=> L-Homocysteine + Ammonia + Pyruvate (R01286, EC 4.4.1.13). Catalysed by cysteine-S-conjugate beta-lyase: PG911_18085.
9. L-Homocysteine <=> L-Methionine. 5-Methyltetrahydrofolate + L-Homocysteine <=> Tetrahydrofolate + L-Methionine (R00946, EC 2.1.1.13). Catalysed by 5-methyltetrahydrofolate--homocysteine methyltransferase: PG911_06250, metH (PG911_06255).

## Reaction sequence 43 (genes listed for only part of it)
1. L-Glutamyl-tRNA(Glu) <=> (S)-4-Amino-5-oxopentanoate. Reaction R04109 (hemA), as in step 2 of reaction sequence 5.
2. (S)-4-Amino-5-oxopentanoate <=> 5-Aminolevulinate. Reaction R02272 (hemL), as in step 3 of reaction sequence 5.
3. 5-Aminolevulinate <=> Porphobilinogen. Reaction R00036 (hemB), as in step 4 of reaction sequence 5.
4. Porphobilinogen <=> Hydroxymethylbilane. Reaction R00084 (hemC), as in step 5 of reaction sequence 5.
5. Hydroxymethylbilane <=> Uroporphyrinogen III. Reaction R03165 (PG911_01200), as in step 6 of reaction sequence 5.
6. Uroporphyrinogen III <=> Precorrin 2. 2 S-Adenosyl-L-methionine + Uroporphyrinogen III <=> 2 S-Adenosyl-L-homocysteine + Precorrin 2 (R03194, EC 2.1.1.107). Catalysed by uroporphyrin-III C-methyltransferase: cobA (PG911_06220).
7. Precorrin 2 <=> Sirohydrochlorin. Precorrin 2 + NAD+ <=> Sirohydrochlorin + NADH + H+ (R03947, EC 1.3.1.76). Catalysed by precorrin-2 dehydrogenase: PG911_06225.
8. Sirohydrochlorin <=> Siroheme. Reaction R02864. No gene is listed for this step.

## Reaction sequence 44 (genes listed for only part of it)
1. L-Tryptophan <=> L-Formylkynurenine. L-Tryptophan + Oxygen <=> L-Formylkynurenine (R00678, EC 1.13.11.11). Catalysed by tryptophan 2,3-dioxygenase: PG911_00930.
2. L-Formylkynurenine <=> L-Kynurenine. Reaction R01959. No gene is listed for this step.
3. L-Kynurenine <=> 3-Hydroxy-L-kynurenine. L-Kynurenine + Oxygen + NADPH + H+ <=> 3-Hydroxy-L-kynurenine + NADP+ + H2O (R01960, EC 1.14.13.9). Catalysed by kynurenine 3-monooxygenase: PG911_13825.
4. 3-Hydroxy-L-kynurenine <=> 3-Hydroxyanthranilate. 3-Hydroxy-L-kynurenine + H2O <=> 3-Hydroxyanthranilate + L-Alanine (R02668, EC 3.7.1.3). Catalysed by kynureninase: kynU (PG911_13835).
5. 3-Hydroxyanthranilate <=> 2-Amino-3-carboxymuconate semialdehyde. 3-Hydroxyanthranilate + Oxygen <=> 2-Amino-3-carboxymuconate semialdehyde (R02665, EC 1.13.11.6). Catalysed by 3-hydroxyanthranilate 3,4-dioxygenase: PG911_13770.
6. 2-Amino-3-carboxymuconate semialdehyde <=> Quinolinate. Quinolinate + H2O <=> 2-Amino-3-carboxymuconate semialdehyde (R04293). Non-enzymatic.
7. Quinolinate <=> Nicotinate D-ribonucleotide. Reaction R03348 (nadC), as in step 3 of reaction sequence 17.
8. Nicotinate D-ribonucleotide <=> Deamino-NAD+. Reaction R03005 (nadD), as in step 4 of reaction sequence 17.
9. Deamino-NAD+ <=> NAD+. Reaction R00189 (nadE), as in step 5 of reaction sequence 17.

## Reaction sequence 45 (genes listed for only part of it)
1. Sulfur-carrier protein <=> Adenylyl-[sulfur-carrier protein]. Reaction R07459. No gene is listed for this step.
2. Adenylyl-[sulfur-carrier protein] <=> Thiocarboxy-[sulfur-carrier protein]. Reaction R07461. No gene is listed for this step.
3. New starting compound: L-Tyrosine <=> Iminoglycine. L-Tyrosine + S-Adenosyl-L-methionine + Reduced acceptor <=> Iminoglycine + 4-Cresol + 5'-Deoxyadenosine + L-Methionine + Acceptor (R10246, EC 4.1.99.19). Catalysed by 2-iminoacetate synthase: thiH (PG911_04625).
4. 1-Deoxy-D-xylulose 5-phosphate + Iminoglycine + Thiocarboxy-[sulfur-carrier protein] <=> 2-[(2R,5Z)-2-Carboxy-4-methylthiazol-5(2H)-ylidene]ethyl phosphate. 1-Deoxy-D-xylulose 5-phosphate + Iminoglycine + Thiocarboxy-[sulfur-carrier protein] <=> 2-[(2R,5Z)-2-Carboxy-4-methylthiazol-5(2H)-ylidene]ethyl phosphate + Sulfur-carrier protein + 2 H2O (R10247, EC 2.8.1.10). Catalysed by thiazole synthase: PG911_04620.
5. 2-[(2R,5Z)-2-Carboxy-4-methylthiazol-5(2H)-ylidene]ethyl phosphate <=> 2-(2-Carboxy-4-methylthiazol-5-yl)ethyl phosphate. Reaction R09977. No gene is listed for this step.
6. New starting compound: Aminoimidazole ribotide <=> 4-Amino-2-methyl-5-(phosphooxymethyl)pyrimidine. Aminoimidazole ribotide + S-Adenosyl-L-methionine <=> 4-Amino-2-methyl-5-(phosphooxymethyl)pyrimidine + 5'-Deoxyadenosine + L-Methionine + Formate + CO (R03472, EC 4.1.99.17). Catalysed by phosphomethylpyrimidine synthase: thiC (PG911_04600).
7. 4-Amino-2-methyl-5-(phosphooxymethyl)pyrimidine <=> 4-Amino-5-hydroxymethyl-2-methylpyrimidine diphosphate. ATP + 4-Amino-2-methyl-5-(phosphooxymethyl)pyrimidine <=> ADP + 4-Amino-5-hydroxymethyl-2-methylpyrimidine diphosphate (R04509, EC 2.7.4.7). Catalysed by hydroxymethylpyrimidine/phosphomethylpyrimidine kinase: PG911_04610.
8. 4-Amino-5-hydroxymethyl-2-methylpyrimidine diphosphate + 2-(2-Carboxy-4-methylthiazol-5-yl)ethyl phosphate <=> Thiamin monophosphate. 4-Amino-5-hydroxymethyl-2-methylpyrimidine diphosphate + 2-(2-Carboxy-4-methylthiazol-5-yl)ethyl phosphate <=> Thiamin monophosphate + Diphosphate + CO2 (R10712, EC 2.5.1.3). Catalysed by thiamine-phosphate pyrophosphorylase: PG911_04605, thiE (PG911_04615).
9. Thiamin monophosphate <=> Thiamin diphosphate. ATP + Thiamin monophosphate <=> ADP + Thiamin diphosphate (R00617, EC 2.7.4.16). Catalysed by thiamine-monophosphate kinase: thiL (PG911_01730).

## Reaction sequence 46
1. L-Glutamine <=> Carbamoyl phosphate. 2 ATP + L-Glutamine + HCO3- + H2O <=> 2 ADP + Orthophosphate + L-Glutamate + Carbamoyl phosphate (R00575, EC 6.3.5.5). Catalysed by carbamoyl-phosphate synthase large subunit: carB (PG911_06560); carbamoyl-phosphate synthase small subunit: carA (PG911_04575).
2. Carbamoyl phosphate <=> N-Carbamoyl-L-aspartate. Carbamoyl phosphate + L-Aspartate <=> Orthophosphate + N-Carbamoyl-L-aspartate (R01397, EC 2.1.3.2). Catalysed by aspartate carbamoyltransferase catalytic subunit: PG911_05745.
3. N-Carbamoyl-L-aspartate <=> (S)-Dihydroorotate. (S)-Dihydroorotate + H2O <=> N-Carbamoyl-L-aspartate (R01993, EC 3.5.2.3). Catalysed by dihydroorotase: PG911_01210, PG911_05645.
4. (S)-Dihydroorotate <=> Orotate. (S)-Dihydroorotate + Quinone <=> Orotate + Hydroquinone (R01868, EC 1.3.5.2). Catalysed by dihydroorotate dehydrogenase: PG911_08250.
5. Orotate + 5-Phospho-alpha-D-ribose 1-diphosphate <=> Orotidine 5'-phosphate. Orotidine 5'-phosphate + Diphosphate <=> Orotate + 5-Phospho-alpha-D-ribose 1-diphosphate (R01870, EC 2.4.2.10). Catalysed by orotate phosphoribosyltransferase: pyrE (PG911_13645).
6. Orotidine 5'-phosphate <=> UMP. Orotidine 5'-phosphate <=> UMP + CO2 (R00965, EC 4.1.1.23). Catalysed by orotidine-5'-phosphate decarboxylase: pyrF (PG911_03750).

## Reaction sequence 47 (genes listed for only part of it)
1. L-Tryptophan <=> L-Formylkynurenine. Reaction R00678 (PG911_00930), as in step 1 of reaction sequence 44.
2. L-Formylkynurenine <=> L-Kynurenine. Reaction R01959. No gene is listed for this step.
3. L-Kynurenine <=> 3-Hydroxy-L-kynurenine. Reaction R01960 (PG911_13825), as in step 3 of reaction sequence 44.
4. 3-Hydroxy-L-kynurenine <=> 3-Hydroxyanthranilate. Reaction R02668 (kynU), as in step 4 of reaction sequence 44.
5. 3-Hydroxyanthranilate <=> 2-Amino-3-carboxymuconate semialdehyde. Reaction R02665 (PG911_13770), as in step 5 of reaction sequence 44.
6. 2-Amino-3-carboxymuconate semialdehyde <=> 2-Aminomuconate semialdehyde. 2-Amino-3-carboxymuconate semialdehyde <=> 2-Aminomuconate semialdehyde + CO2 (R04323, EC 4.1.1.45). Catalysed by aminocarboxymuconate-semialdehyde decarboxylase: PG911_13765.
7. 2-Aminomuconate semialdehyde <=> 2-Aminomuconate. 2-Aminomuconate semialdehyde + NAD+ + H2O <=> 2-Aminomuconate + H+ + NADH (R03889, EC 1.2.1.32). Catalysed by aminomuconate-semialdehyde/2-hydroxymuconate-6-semialdehyde dehydrogenase: PG911_13795.

## Reaction sequence 48
1. Nitrate <=> Nitrite. Nitrite + Acceptor + H2O <=> Nitrate + Reduced acceptor (R00798, EC 1.7.99.-). Catalysed by nitrate reductase (cytochrome): PG911_10530.
- Alternative to step 1: Nitrate <=> Nitrite. 2 Ferrocytochrome + Nitrate <=> 2 Ferricytochrome + Nitrite + H2O (R03071, EC 1.9.6.1). Catalysed by nitrate reductase (cytochrome): PG911_10530.
2. Nitrite <=> Nitric oxide. Nitric oxide + H2O + Ferricytochrome c <=> Nitrite + Ferrocytochrome c + H+ (R00783, EC 1.7.2.1). Catalysed by nitrite reductase (NO-forming): nirK (PG911_10360). Alternatively: Nitric oxide + H2O + Oxidized azurin <=> Nitrite + Reduced azurin + H+ (R00785, EC 1.7.2.1). Catalysed by nitrite reductase (NO-forming): nirK.
3. Nitric oxide <=> Nitrous oxide. 2 Nitric oxide + 2 Ferrocytochrome c + 2 H+ <=> Nitrous oxide + 2 Ferricytochrome c + H2O (R00294, EC 1.7.2.5). Catalysed by nitric oxide reductase subunit C: PG911_10375; nitric oxide reductase subunit B: PG911_03940, PG911_10370.
4. Nitrous oxide <=> Nitrogen. Nitrogen + 2 Ferricytochrome c + H2O <=> Nitrous oxide + 2 Ferrocytochrome c + 2 H+ (R02804, EC 1.7.2.4). Catalysed by nitrous-oxide reductase: nosZ (PG911_10405).

## Reaction sequence 49 (genes listed for only part of it)
1. Malonyl-[acyl-carrier protein] <=> Malonyl-[acp] methyl ester. Reaction R09543. No gene is listed for this step.
2. Malonyl-[acp] methyl ester <=> 3-Ketoglutaryl-[acp] methyl ester. Malonyl-[acp] methyl ester + Malonyl-[acyl-carrier protein] <=> 3-Ketoglutaryl-[acp] methyl ester + CO2 + Acyl-carrier protein (R10115, EC 2.3.1.179). Catalysed by 3-oxoacyl-[acyl-carrier-protein] synthase II: fabF.
3. 3-Ketoglutaryl-[acp] methyl ester <=> 3-Hydroxyglutaryl-[acp] methyl ester. 3-Ketoglutaryl-[acp] methyl ester + NADPH + H+ <=> 3-Hydroxyglutaryl-[acp] methyl ester + NADP+ (R10116, EC 1.1.1.100). Catalysed by 3-oxoacyl-[acyl-carrier protein] reductase: PG911_02430, fabG, PG911_13780.
4. 3-Hydroxyglutaryl-[acp] methyl ester <=> Enoylglutaryl-[acp] methyl ester. Reaction R10117. No gene is listed for this step.
5. Enoylglutaryl-[acp] methyl ester <=> Glutaryl-[acp] methyl ester. Enoylglutaryl-[acp] methyl ester + NADPH + H+ <=> Glutaryl-[acp] methyl ester + NADP+ (R10118, EC 1.3.1.10). Catalysed by enoyl-[acyl-carrier protein] reductase I: PG911_10790.
6. Glutaryl-[acp] methyl ester <=> 3-Ketopimeloyl-[acp] methyl ester. Glutaryl-[acp] methyl ester + Malonyl-[acyl-carrier protein] <=> 3-Ketopimeloyl-[acp] methyl ester + CO2 + Acyl-carrier protein (R10119, EC 2.3.1.179). Catalysed by 3-oxoacyl-[acyl-carrier-protein] synthase II: fabF.
7. 3-Ketopimeloyl-[acp] methyl ester <=> 3-Hydroxypimeloyl-[acp] methyl ester. 3-Ketopimeloyl-[acp] methyl ester + NADPH + H+ <=> 3-Hydroxypimeloyl-[acp] methyl ester + NADP+ (R10120, EC 1.1.1.100). Catalysed by 3-oxoacyl-[acyl-carrier protein] reductase: PG911_02430, fabG, PG911_13780.
8. 3-Hydroxypimeloyl-[acp] methyl ester <=> Enoylpimeloyl-[acp] methyl ester. Reaction R10121. No gene is listed for this step.
9. Enoylpimeloyl-[acp] methyl ester <=> Pimeloyl-[acyl-carrier protein] methyl ester. Enoylpimeloyl-[acp] methyl ester + NADPH + H+ <=> Pimeloyl-[acyl-carrier protein] methyl ester + NADP+ (R10122, EC 1.3.1.10). Catalysed by enoyl-[acyl-carrier protein] reductase I: PG911_10790.
10. Pimeloyl-[acyl-carrier protein] methyl ester <=> Pimeloyl-[acyl-carrier protein]. Reaction R09725. No gene is listed for this step.

## Reaction sequence 50 (genes listed for only part of it)
1. L-Glutamate <=> N-Acetyl-L-glutamate. Reaction R00259. No gene is listed for this step.
2. N-Acetyl-L-glutamate <=> N-Acetyl-L-glutamate 5-phosphate. ATP + N-Acetyl-L-glutamate <=> ADP + N-Acetyl-L-glutamate 5-phosphate (R02649, EC 2.7.2.8). Catalysed by acetylglutamate kinase: argB (PG911_13255).
3. N-Acetyl-L-glutamate 5-phosphate <=> N-Acetyl-L-glutamate 5-semialdehyde. N-Acetyl-L-glutamate 5-semialdehyde + Orthophosphate + NADP+ <=> N-Acetyl-L-glutamate 5-phosphate + NADPH + H+ (R03443, EC 1.2.1.38). Catalysed by N-acetyl-gamma-glutamyl-phosphate reductase: argC (PG911_13235).
4. N-Acetyl-L-glutamate 5-semialdehyde <=> N-Acetylornithine. N-Acetylornithine + 2-Oxoglutarate <=> N-Acetyl-L-glutamate 5-semialdehyde + L-Glutamate (R02283, EC 2.6.1.11). Catalysed by acetylornithine/N-succinyldiaminopimelate aminotransferase: PG911_13190, PG911_13245.
5. N-Acetylornithine + Carbamoyl phosphate <=> N-Acetyl-L-citrulline. Reaction R07245. No gene is listed for this step.
6. N-Acetyl-L-citrulline <=> L-Citrulline. N-Acetyl-L-citrulline + H2O <=> Acetate + L-Citrulline (R09107, EC 3.5.1.16). Catalysed by acetylornithine deacetylase: PG911_13260.
7. L-Citrulline + L-Aspartate <=> N-(L-Arginino)succinate. ATP + L-Citrulline + L-Aspartate <=> AMP + Diphosphate + N-(L-Arginino)succinate (R01954, EC 6.3.4.5). Catalysed by argininosuccinate synthase: PG911_13230.
8. N-(L-Arginino)succinate <=> L-Arginine + Fumarate. N-(L-Arginino)succinate <=> Fumarate + L-Arginine (R01086, EC 4.3.2.1). Catalysed by argininosuccinate lyase: argH (PG911_13265).

## Reaction sequence 51 (genes listed for only part of it)
1. GTP <=> Formamidopyrimidine nucleoside triphosphate. Reaction R00428 (folE), as in step 1 of reaction sequence 37.
2. Formamidopyrimidine nucleoside triphosphate <=> 2,5-Diaminopyrimidine nucleoside triphosphate. Reaction R05046 (folE), as in step 2 of reaction sequence 37.
3. 2,5-Diaminopyrimidine nucleoside triphosphate <=> 2,5-Diamino-6-(5'-triphosphoryl-3',4'-trihydroxy-2'-oxopentyl)-amino-4-oxopyrimidine. Reaction R05048 (folE), as in step 3 of reaction sequence 37.
4. 2,5-Diamino-6-(5'-triphosphoryl-3',4'-trihydroxy-2'-oxopentyl)-amino-4-oxopyrimidine <=> 7,8-Dihydroneopterin 3'-triphosphate. Reaction R04639 (folE), as in step 4 of reaction sequence 37.
5. 7,8-Dihydroneopterin 3'-triphosphate <=> 6-Carboxy-5,6,7,8-tetrahydropterin. 7,8-Dihydroneopterin 3'-triphosphate + H2O <=> 6-Carboxy-5,6,7,8-tetrahydropterin + Acetaldehyde + Triphosphate (R09959, EC 4.1.2.50). Catalysed by 6-pyruvoyltetrahydropterin/6-carboxytetrahydropterin synthase: PG911_00445, PG911_11555.
6. 6-Carboxy-5,6,7,8-tetrahydropterin <=> 7-Carboxy-7-carbaguanine. 6-Carboxy-5,6,7,8-tetrahydropterin <=> 7-Carboxy-7-carbaguanine + Ammonia (R10002, EC 4.3.99.3). Catalysed by 7-carboxy-7-deazaguanine synthase: PG911_06750.
7. 7-Carboxy-7-carbaguanine <=> 7-Cyano-7-carbaguanine. Reaction R09978. No gene is listed for this step.
8. 7-Cyano-7-carbaguanine <=> 7-Aminomethyl-7-carbaguanine. Reaction R07605. No gene is listed for this step.

## Reaction sequence 52 (genes listed for only part of it)
1. Oxaloacetate + Propanoyl-CoA <=> 2-Methylcitrate. Reaction R00931. No gene is listed for this step.
2. 2-Methylcitrate <=> 2-Methyl-trans-aconitate. Reaction R11263. No gene is listed for this step.
3. 2-Methyl-trans-aconitate <=> (Z)-But-2-ene-1,2,3-tricarboxylate. Reaction R11264. No gene is listed for this step.
4. (Z)-But-2-ene-1,2,3-tricarboxylate <=> (2S,3R)-3-Hydroxybutane-1,2,3-tricarboxylate. (2S,3R)-3-Hydroxybutane-1,2,3-tricarboxylate <=> (Z)-But-2-ene-1,2,3-tricarboxylate + H2O (R04425, EC 4.2.1.99). Catalysed by aconitate hydratase 2 / 2-methylisocitrate dehydratase: PG911_11965.
5. (2S,3R)-3-Hydroxybutane-1,2,3-tricarboxylate <=> Succinate. (2S,3R)-3-Hydroxybutane-1,2,3-tricarboxylate <=> Pyruvate + Succinate (R00409, EC 4.1.3.30). Catalysed by isocitrate/methylisocitrate lyase: PG911_12175.
6. Succinate <=> Fumarate. Reaction R02164 (PG911_18665, PG911_18670, PG911_18660), as in step 8 of reaction sequence 2.
7. Fumarate <=> (S)-Malate. Reaction R01082 (fumC), as in step 9 of reaction sequence 2.
8. (S)-Malate <=> Oxaloacetate. Reaction R00342 (mdh), as in step 10 of reaction sequence 2. Alternatively: Reaction R00361 (mqo), as in step 10 of reaction sequence 2.

## Reaction sequence 53 (genes listed for only part of it)
1. Phosphoenolpyruvate + D-Erythrose 4-phosphate <=> 2-Dehydro-3-deoxy-D-arabino-heptonate 7-phosphate. Reaction R01826. No gene is listed for this step.
2. 2-Dehydro-3-deoxy-D-arabino-heptonate 7-phosphate <=> 3-Dehydroquinate. 2-Dehydro-3-deoxy-D-arabino-heptonate 7-phosphate <=> 3-Dehydroquinate + Orthophosphate (R03083, EC 4.2.3.4). Catalysed by 3-dehydroquinate synthase: aroB (PG911_13070).
3. 3-Dehydroquinate <=> 3-Dehydroshikimate. 3-Dehydroquinate <=> 3-Dehydroshikimate + H2O (R03084, EC 4.2.1.10). Catalysed by 3-dehydroquinate dehydratase II: aroQ (PG911_09890).
4. 3-Dehydroshikimate <=> Shikimate. Reaction R02413. No gene is listed for this step.
5. Shikimate <=> Shikimate 3-phosphate. ATP + Shikimate <=> ADP + Shikimate 3-phosphate (R02412, EC 2.7.1.71). Catalysed by shikimate kinase: PG911_08955.
6. Shikimate 3-phosphate <=> 5-O-(1-Carboxyvinyl)-3-phosphoshikimate. Phosphoenolpyruvate + Shikimate 3-phosphate <=> Orthophosphate + 5-O-(1-Carboxyvinyl)-3-phosphoshikimate (R03460, EC 2.5.1.19). Catalysed by 3-phosphoshikimate 1-carboxyvinyltransferase: PG911_15300.

The pathway described above: Metabolic pathways - Tenacibaculum ovolyticum
KEGG pathway tov01100
